1283.980 (emmamglass/PATHGENN): Phenylalanine metabolism
Organism: Staphylococcus haemolyticus
10 reactions and 18 genes.
The model file names no subsystems; reactions are grouped by the subsystem or pathway that their identifiers have in BiGG, VMH, KEGG or MetaCyc, so a group may be only a fragment of its pathway.
Identifiers like aak:AA2016_6286 are KEGG genes, often of other species, which seem to stand in for this genome's matching genes.

1. N-Benzoylglycine amidohydrolase (rxn01037_c), EC 3.5.1.32
   Hippurate + H2O ⇌ Glycine + Benzoate  (cytosol)
   Genes: aak:AA2016_6286 or ngg:RG540_CH38170 or cjj:CJJ81176_1004 or bapi:BBC0122_000760

2. 2-oxopent-4-enoate hydratase (rxn01893_c), EC 4.2.1.80
   Oxopent-4-enoate + H2O ⇌ 4-Hydroxy-2-oxovalerate  (cytosol)
   Genes: shh:ShL2_02366 or ebw:BWG_0239

3. 2,3-Dehydroadipyl-Coa Hydratase (rxn37816_c), EC 4.2.1.17
   (3S)-3-Hydroxyadipyl-CoA ⇌ 5-Carboxy-2-pentenoyl-CoA + H2O  (cytosol)
   Genes: dex:HWD60_13890

4. 2-phenylacetamide amidohydrolase (rxn32389_c), EC 3.5.1.4
   2-Phenylacetamide + H2O + H+ ⇌ NH3 + PACT  (cytosol)
   Genes: lagg:B0E33_10030 or vei:Veis_0353

5. Phenylacetate-Coa Ligase (rxn30045_c), EC 6.2.1.30
   PACT + ATP + CoA → Phenylacetyl-CoA + PPi + AMP + 2 H+  (cytosol)
   Genes: dalk:DSCA_28400 or dwd:DSCW_47150 or dba:Dbac_1405

6. phenylacetyl-CoA:quinone oxidoreductase (rxn04999_c), EC 1.17.5.1
   2 Chinone + H2O + Phenylacetyl-CoA ⇌ Phenylglyoxylyl-CoA + 2 Quinol  (cytosol)
   Genes: shd:SUTH_01621

7. phenylglyoxylyl-CoA hydrolase (rxn05047_c), EC 3.1.2.25
   H2O + Phenylglyoxylyl-CoA → Benzoylformate + CoA + H+  (cytosol)
   Genes: shd:SUTH_01621

8. Caffeoyl-CoA O-methyltransferase (rxn33688_c), EC 2.1.1.104
   Caffeoyl-CoA + S-Adenosyl-L-methionine ⇌ Feruloyl-CoA + S-Adenosyl-homocysteine + H+  (cytosol)
   Genes: bce:BC4378

9. Phenylalanine Transaminase (rxn38254_c), EC 2.6.1.1, 2.6.1.5, 2.6.1.57
   L-Glutamate + Phenylpyruvate ⇌ 2-Oxoglutarate + L-Phenylalanine  (cytosol)
   Genes: shh:ShL2_02020 or got:AXE85_04365 or mdv:C5Q96_00430

10. D-Phenylalanine:2-oxoglutarate aminotransferase (rxn01156_c), EC 2.6.1.21
   D-Phenylalanine + 2-Oxoglutarate ⇌ Phenylpyruvate + D-Glutamate  (cytosol)
   Genes: sha:SH1172

Genes: aak:AA2016_6286, ngg:RG540_CH38170, cjj:CJJ81176_1004, bapi:BBC0122_000760, shh:ShL2_02366, ebw:BWG_0239, dex:HWD60_13890, shh:ShL2_02020, got:AXE85_04365, mdv:C5Q96_00430, dalk:DSCA_28400, dwd:DSCW_47150, dba:Dbac_1405, lagg:B0E33_10030, vei:Veis_0353, sha:SH1172, bce:BC4378, shd:SUTH_01621